Folate metabolism in Parabacteroides goldsteinii dnLKV18
Subsystem of AGORA2 Parabacteroides goldsteinii dnLKV18, a genome-scale metabolic model of Parabacteroides goldsteinii dnLKV18, version 2.01. It holds 32 reactions and 34 genes.
Reactions are grouped by the subsystem they have in other AGORA2 strains.

1. 4-amino-4-deoxychorismate synthase, EC 2.6.1.85
   chorismate + L-glutamine => 4-amino-4-deoxychorismate + L-glutamate  (cytoplasm)
   Genes: 1235789.3.4543_21.peg or 1235789.3.99_22.peg
   MetaNetX MNXR30623

2. 4-aminobenzoate synthase, EC 4.1.3.38
   4-amino-4-deoxychorismate => 4-Aminobenzoate + H+ + Pyruvate  (cytoplasm)
   Genes: 1235789.3.100.peg
   MetaNetX MNXR467

3. dihydropteroate synthase, EC 2.5.1.15
   2-Amino-4-hydroxy-6-hydroxymethyl-7,8-dihydropteridine + 4-Aminobenzoate => Dihydropteroate + H2O  (cytoplasm)
   Genes: g.31352.CDS.4446
   MetaNetX MNXR1587

4. dihydrofolate synthase, EC 6.3.2.12
   ATP + Dihydropteroate + L-glutamate => ADP + 7,8-Dihydrofolate + H+ + phosphate  (cytoplasm)
   Genes: 1235789.3.1159_11_19.peg
   MetaNetX MNXR32670

5. dihydrofolate reductase, EC 1.5.1.3
   7,8-Dihydrofolate + NADP+ <=> Folate + NADPH  (cytoplasm)
   Genes: g.31352.CDS.2677 or g.31352.CDS.1890 or g.31352.CDS.1066
   MetaNetX MNXR2269

6. Dihydrofolate Reductase, EC 1.5.1.3
   7,8-Dihydrofolate + H+ + NADPH <=> NADP+ + 5,6,7,8-Tetrahydrofolate  (cytoplasm)
   Genes: 1235789.3.1439_12.peg or 1235789.3.1768_12.peg or 1235789.3.2885_12.peg
   Rhea 15012; KEGG R00939; MetaNetX MNXR97401

7. Folylpolyglutamate Synthetase, EC 6.3.2.17
   ATP + 4 L-glutamate + 5,6,7,8-Tetrahydrofolate => pentaglutamyl folate (THF) + ADP + 3 H2O + H+ + phosphate  (cytoplasm)
   Genes: 1235789.3.peg.1159

8. TetrahydrofolateL-glutamate gamma-ligase (ADP-forming), EC 6.3.2.17
   ATP + L-glutamate + 5,6,7,8-Tetrahydrofolate => ADP + H+ + phosphate + Tetrahydrofolyl-[Glu](2)  (cytoplasm)
   Genes: 1235789.3.1159_11_19.peg
   MetaNetX MNXR82872

9. Formate-Tetrahydrofolate Ligase, EC 6.3.2.17
   ATP + Formate + 5,6,7,8-Tetrahydrofolate => 10-Formyltetrahydrofolate + ADP + phosphate  (cytoplasm)
   Genes: g.31352.CDS.1416
   MetaNetX MNXR2319

10. Folylpolyglutamate Synthetase (10Fthf), EC 6.3.2.17
   10-Formyltetrahydrofolate + ATP + 4 L-glutamate => 10-formyltetrahydrofolate-[Glu](5) + ADP + 3 H2O + H+ + phosphate  (cytoplasm)
   Genes: g.31352.CDS.934 and g.31352.CDS.934
   MetaNetX MNXR81305

11. Methenyltetrahydrofolate Cyclohydrolase, EC 3.5.4.9
   H2O + 5,10-Methenyltetrahydrofolate <=> 10-Formyltetrahydrofolate + H+  (cytoplasm)
   Genes: g.31352.CDS.1416 or (g.31352.CDS.5075 and g.31352.CDS.5075)
   Rhea 23703; KEGG R01655; MetaNetX MNXR101748

12. Glutamate formiminotransferase (EC 2.1.2.5) @ Glutamate formyltransferase
   5-Formiminotetrahydrofolate + L-glutamate <=> N-Formimidoyl-L-glutamate + H+ + 5,6,7,8-Tetrahydrofolate  (cytoplasm)
   Genes: g.31352.CDS.3189 or g.31352.CDS.34
   MetaNetX MNXR32839

13. Glycine Cleavage System, EC 2.1.2.10
   Glycine + NAD+ + 5,6,7,8-Tetrahydrofolate => CO2 + 5,10-Methylenetetrahydrofolate + NADH + Ammonium  (cytoplasm)
   Genes: g.31352.CDS.2946
   MetaNetX MNXR83036

14. methylenetetrahydrofolate reductase NADPH2, EC 1.5.1.20
   5-Methyltetrahydrofolate + NADP+ <=> 2 H+ + 5,10-Methylenetetrahydrofolate + NADPH  (cytoplasm)
   Genes: g.31352.CDS.147
   MetaNetX MNXR3645

15. Methylenetetrahydrofolate Dehydrogenase (NADP), EC 1.5.1.5
   5,10-Methylenetetrahydrofolate + NADP+ <=> 5,10-Methenyltetrahydrofolate + NADPH  (cytoplasm)
   Genes: g.31352.CDS.5075 and g.31352.CDS.5075
   Rhea 22815; KEGG R01220; MetaNetX MNXR101749

16. aminomethyltransferase
   5-formyltetrahydrofolate(2-) + H+ <=> H2O + 5,10-Methenyltetrahydrofolate  (cytoplasm)
   Genes: g.31352.CDS.2946
   MetaNetX MNXR2272

17. Formiminotetrahydrofolate Cyclodeaminase (Ec 4.3.1.4), EC 3.2.1.18
   5-Formiminotetrahydrofolate + 2 H+ <=> 5,10-Methenyltetrahydrofolate + Ammonium  (cytoplasm)
   Genes: g.31352.CDS.2987
   MetaNetX MNXR82885

18. dihydropteroate synthase, EC 2.5.1.15
   4-Aminobenzoate + 6-hydroxymethyl-dihydropterin pyrophosphate => Dihydropteroate + Diphosphate  (cytoplasm)
   Genes: 1235789.3.peg.4168

19. dihydropteroate synthase, EC 2.5.1.15
   2-Amino-4-hydroxy-6-hydroxymethyl-7,8-dihydropteridine diphosphate + 4-Aminobenzoate => Dihydropteroate + Diphosphate  (cytoplasm)
   Genes: 1235789.3.4168.peg
   MetaNetX MNXR69004

20. alkaline phosphatase (Dihydroneopterin), EC 3.1.3.1
   7,8-dihydroneopterin 3-triphosphate(4-) + 3 H2O => Dihydroneopterin + 2 H+ + 3 phosphate  (cytoplasm)
   Genes: g.31352.CDS.1348 or g.31352.CDS.2804
   MetaNetX MNXR603

21. dihydroneopterin aldolase, EC 4.1.2.25
   Dihydroneopterin => 2-Amino-4-hydroxy-6-hydroxymethyl-7,8-dihydropteridine + glycolaldehyde  (cytoplasm)
   Genes: 1235789.3.5156_7.peg
   MetaNetX MNXR1567

22. 2-amino-4-hydroxy-6-hydroxymethyldihydropteridine diphosphokinase, EC 2.7.6.3
   2-Amino-4-hydroxy-6-hydroxymethyl-7,8-dihydropteridine + ATP => 2-Amino-4-hydroxy-6-hydroxymethyl-7,8-dihydropteridine diphosphate + AMP + H+  (cytoplasm)
   Genes: 1235789.3.18.peg or 1235789.3.5603.peg
   MetaNetX MNXR55638

23. dihydroneopterin aldolase, EC 4.1.2.25
   Dihydroneopterin => 6-hydroxymethyl dihydropterin + glycolaldehyde  (cytoplasm)
   Genes: 1235789.3.peg.5156

24. 6-hydroxymethyl-dihydropterin pyrophosphokinase, EC 2.7.6.3
   6-hydroxymethyl dihydropterin + ATP => 6-hydroxymethyl-dihydropterin pyrophosphate + AMP + H+  (cytoplasm)
   Genes: 1235789.3.peg.18 or 1235789.3.peg.5603

25. Meso-diaminopimelate D-dehydrogenase, EC 1.4.1.16
   meso-2,6-Diaminoheptanedioate + H2O + NADP+ <=> H+ + L-2-Amino-6-oxopimelate + NADPH + Ammonium  (cytoplasm)
   Genes: 1235789.3.2386.peg
   MetaNetX MNXR93769

26. Dihydroneopterin triphosphate pyrophosphatase, EC 3.6.1.-
   7,8-dihydroneopterin 3-triphosphate(4-) + H2O => Dihydroneopterin monophosphate + H+ + Diphosphate  (cytoplasm)
   MetaNetX MNXR1717

27. Dihydroneopterin monophosphate dephosphorylase, EC 3.6.1.-
   Dihydroneopterin monophosphate + H2O => Dihydroneopterin + phosphate  (cytoplasm)
   MetaNetX MNXR1716

28. 5-Formethyltetrahydrofolate Cyclo-Ligase, EC 6.3.3.2
   5-formyltetrahydrofolate(2-) + ATP => ADP + 5,10-Methenyltetrahydrofolate + phosphate  (cytoplasm)
   Genes: g.31352.CDS.4964
   Rhea 10491; KEGG R02301; MetaNetX MNXR99668

29. GTP 7, 8-8, 9-Dihydrolase, EC 3.5.4.16
   GTP + H2O => Formamidopyrimidine nucleoside triphosphate  (cytoplasm)
   Genes: g.31352.CDS.4148 or g.31352.CDS.1175
   MetaNetX MNXR2834

30. Formamidopyrimidine Nucleoside Triphosphate 7, 8-8, 9-Dihydrolase, EC 3.5.4.16
   Formamidopyrimidine nucleoside triphosphate + H2O => 2,5-Diaminopyrimidine nucleoside triphosphate + Formate + H+  (cytoplasm)
   Genes: g.31352.CDS.4148 or g.31352.CDS.1175
   MetaNetX MNXR85297

31. GTP 7, 8-8, 9-Dihydrolase, EC 3.5.4.16
   2,5-Diaminopyrimidine nucleoside triphosphate => 2,5-Diamino-6-(5-triphosphoryl-3,4-trihydroxy-2-oxopentyl)- amino-4-oxopyrimidine  (cytoplasm)
   Genes: g.31352.CDS.1175 or g.31352.CDS.4148
   MetaNetX MNXR74388

32. 2-Amino-4-Hydroxy-6- (Erythro-1, 2, 3-Trihydroxypropyl) Dihydropteridine Triphosphate 7, 8-8, 9-Dihydrolase, EC 3.5.4.16
   7,8-dihydroneopterin 3-triphosphate(4-) + H2O => 2,5-Diamino-6-(5-triphosphoryl-3,4-trihydroxy-2-oxopentyl)- amino-4-oxopyrimidine  (cytoplasm)
   Genes: g.31352.CDS.4148 or g.31352.CDS.1175
   MetaNetX MNXR74304